A KEGG organism pathway
Organism: Porphyrobacter sp. CACIAM 03H1 (Prokaryotes > Bacteria > Alphaproteobacteria > Porphyrobacter)
The steps and any description are KEGG's general ones. This genome's genes are matched to them by orthology.
Only part of this genome's gene assignments is listed here.

## Genes
ptsP (CBR61_15620): phosphotransferase system, enzyme I, PtsP [K08484; EC 2.7.3.9]

Name of this pathway: Phosphotransferase system (PTS) - Porphyrobacter sp. CACIAM 03H1
KEGG pathway porc02060
Class: Environmental Information Processing > Membrane transport

The phosphoenolpyruvate (PEP)-dependent phosphotransferase system (PTS) is a major mechanism used by bacteria for uptake of carbohydrates, particularly hexoses, hexitols, and disaccharides, where the source of energy is from PEP. The PTS consists of two general components, enzyme I (EI) and histidine phosphocarrier protein (HPr), and of membrane-bound sugar specific permeases (enzymes II). Each enzyme II (EII) complex consists of one or two hydrophobic integral membrane domains (domains C and D) and two hydrophilic domains (domains A and B). EII complexes may exist as distinct proteins or as a single multidomain protein. The PTS catalyzes the uptake of carbohydrates and their conversion into their respective phosphoesters during transport. There are four successive phosphoryl transfers in the PTS. Initial autophosphorylation of EI, using PEP as a substrate, is followed by transfer of the phosphoryl group from EI to HPr. EIIA catalyzes the self-phosphoryl transfer from HPr after which the phosphoryl group is transferred to histidine or cysteine residues of EIIB. The sugar is transported through the membrane-bound EIIC and is phosphorylated by the appropriate sugar-specific EIIB.
